400673.7 (emmamglass/PATHGENN): D-Glutamine and D-glutamate metabolism
Organism: Legionella pneumophila str. Corby
4 reactions and 8 genes.
The model file names no subsystems; reactions are grouped by the subsystem or pathway that their identifiers have in BiGG, VMH, KEGG or MetaCyc, so a group may be only a fragment of its pathway.
Gene identifiers with a prefix, such as brad:BF49_6747, appear to be sequence matches in KEGG and can belong to other species.

1. D-Glutamine amidohydrolase, EC 3.5.1.2, 3.5.1.35, 3.5.1.38
   D-Glutamine + H2O => D-Glutamate + NH3  (cytosol)
   Genes: brad:BF49_6747 or lpc:LPC_0319 or metg:HT051_07645

2. Glutamate Racemase, EC 5.1.1.3
   L-Glutamate <=> D-Glutamate  (cytosol)
   Genes: lpc:LPC_1775

3. UDP-N-acetylmuramoyl-L-alanine:D-glutamate ligase(ADP-forming), EC 6.3.2.9
   UDP-N-acetylmuramoyl-L-alanine + ATP + D-Glutamate => UDP-N-acetylmuramoyl-L-alanyl-D-glutamate + ADP + Phosphate + H+  (cytosol)
   Genes: lpc:LPC_0525

4. UDP-N-acetylmuramate:L-alanine ligase (ADP-forming), EC 6.3.2.8
   L-Alanine + UDP-MurNAc + ATP => UDP-N-acetylmuramoyl-L-alanine + ADP + Phosphate + H+  (cytosol)
   Genes: mcg:GL4_0392 or aac:Aaci_1829 or lpp:lpp2667